One subsystem of AGORA2 Escherichia coli MS 84 1, a genome-scale metabolic model of Escherichia coli MS 84 1, version 2.01: 6 reactions and 7 genes.

1. 4 hydroxybenzoate carboxy lyase phenol forming
   4-hydroxybenzoate + H+ <=> CO2 + Phenol  (cytosol)
   Genes: HMPREF9536_RS07960
   MetaNetX MNXR7063

2. 4-Nitrophenyl phosphate phosphohydrolase, EC 3.1.3.1, 3.1.3.2, 3.1.3.41
   4-nitrophenyl phosphate(2-) + H2O => H+ + phosphate + 4-Hydroxynitrobenzene, p-Nitrophenol  (cytosol)
   Genes: (HMPREF9536_RS18420 or WP_001356231.1) or WP_000114234.1
   MetaNetX MNXR6332

3. ATP:anthranilate N-adenylyltransferase
   anthranilate + ATP <=> N-Adenylylanthranilate + Diphosphate  (cytosol)
   Genes: HMPREF9536_RS23955

4. 4-aminobenzoate,NADPH:oxygen oxidoreductase (1-hydroxylating, decarboxylating)
   4-Aminobenzoate + 2 H+ + NADPH + O2 => 4-Aminophenol + CO2 + H2O + NADP+  (cytosol)
   Genes: HMPREF9536_RS10545

5. 4-aminobenzoate,NADH:oxygen oxidoreductase (1-hydroxylating, decarboxylating)
   4-Aminobenzoate + 2 H+ + NADH + O2 => 4-Aminophenol + CO2 + H2O + NAD+  (cytosol)
   Genes: HMPREF9536_RS10545

6. Acylamide aminohydrolase, EC 3.5.1.4
   Benzamide + H2O => benzoate + Ammonium  (cytosol)
   Genes: HMPREF9536_RS21835
   MetaNetX MNXR93869

Genes: HMPREF9536_RS07960, HMPREF9536_RS18420, WP_001356231.1, WP_000114234.1, HMPREF9536_RS23955, HMPREF9536_RS10545, HMPREF9536_RS21835

Subsystem: Aminobenzoate degradation